Pathway: Glycolysis / Gluconeogenesis - Methylobacterium sp. DM1
KEGG pathway metd00010
Organism: Methylobacterium sp. DM1 (Prokaryotes > Bacteria > Alphaproteobacteria > Methylobacterium)
The steps and any description are KEGG's general ones. This genome's genes are matched to them by orthology.
Only part of this genome's gene assignments is listed here.
Class: Metabolism > Carbohydrate metabolism

Glycolysis is the process of converting glucose into pyruvate and generating small amounts of ATP (energy) and NADH (reducing power). It is a central pathway that produces important precursor metabolites: six-carbon compounds of glucose-6P and fructose-6P and three-carbon compounds of glycerone-P, glyceraldehyde-3P, glycerate-3P, phosphoenolpyruvate, and pyruvate. Acetyl-CoA, another important precursor metabolite, is produced by oxidative decarboxylation of pyruvate. When the enzyme genes of this pathway are examined in completely sequenced genomes, the reaction steps of three-carbon compounds from glycerone-P to pyruvate form a conserved core module, which is found in almost all organisms and which sometimes contains operon structures in bacterial genomes. Gluconeogenesis is a synthesis pathway of glucose from noncarbohydrate precursors. It is essentially a reversal of glycolysis with minor variations of alternative paths.

## Gluconeogenesis, oxaloacetate => fructose-6P (module M00003, complete in this genome)
Step 1: Oxaloacetate => Phosphoenolpyruvate. ATP + Oxaloacetate <=> ADP + Phosphoenolpyruvate + CO2 (R00341, EC 4.1.1.49). Catalysed by phosphoenolpyruvate carboxykinase (ATP): C0214_09635.
Step 2: Phosphoenolpyruvate <=> 2-Phospho-D-glycerate. 2-Phospho-D-glycerate <=> Phosphoenolpyruvate + H2O (R00658, EC 4.2.1.11). Catalysed by enolase 1/2/3: C0214_15585.
Step 3: 2-Phospho-D-glycerate <=> 3-Phospho-D-glycerate (R01518, EC 5.4.2.11). Catalysed by 2,3-bisphosphoglycerate-dependent phosphoglycerate mutase: C0214_05685, C0214_14180.
Step 4: 3-Phospho-D-glycerate <=> 3-Phospho-D-glyceroyl phosphate. ATP + 3-Phospho-D-glycerate <=> ADP + 3-Phospho-D-glyceroyl phosphate (R01512, EC 2.7.2.3). Catalysed by phosphoglycerate kinase: pgk (C0214_13280).
Step 5: 3-Phospho-D-glyceroyl phosphate <=> D-Glyceraldehyde 3-phosphate. D-Glyceraldehyde 3-phosphate + Orthophosphate + NAD+ <=> 3-Phospho-D-glyceroyl phosphate + NADH + H+ (R01061, EC 1.2.1.12). Catalysed by glyceraldehyde 3-phosphate dehydrogenase (phosphorylating): gap (C0214_13270).
Step 6: D-Glyceraldehyde 3-phosphate <=> Glycerone phosphate (R01015, EC 5.3.1.1). Catalysed by triosephosphate isomerase (TIM): C0214_25610.
Step 7: Glycerone phosphate + D-Glyceraldehyde 3-phosphate <=> D-Fructose 1,6-bisphosphate. D-Fructose 1,6-bisphosphate <=> Glycerone phosphate + D-Glyceraldehyde 3-phosphate (R01068, EC 4.1.2.13). Catalysed by fructose-bisphosphate aldolase, class II: C0214_13285.
Step 8: D-Fructose 1,6-bisphosphate => D-Fructose 6-phosphate. D-Fructose 1,6-bisphosphate + H2O <=> D-Fructose 6-phosphate + Orthophosphate (R00762, EC 3.1.3.11). Catalysed by fructose-1,6-bisphosphatase I: C0214_04220; fructose-1,6-bisphosphatase II / sedoheptulose-1,7-bisphosphatase: glpX (C0214_11215).

## Pyruvate oxidation, pyruvate => acetyl-CoA (module M00307, complete in this genome)
Step 1: Pyruvate + Thiamin diphosphate => 2-(alpha-Hydroxyethyl)thiamine diphosphate. Pyruvate + Thiamin diphosphate <=> 2-(alpha-Hydroxyethyl)thiamine diphosphate + CO2 (R00014, EC 1.2.4.1). Catalysed by pyruvate dehydrogenase E1 component subunit alpha: pdhA (C0214_15595); pyruvate dehydrogenase E1 component subunit beta: C0214_15600.
Step 2: 2-(alpha-Hydroxyethyl)thiamine diphosphate + Enzyme N6-(lipoyl)lysine <=> [Dihydrolipoyllysine-residue acetyltransferase] S-acetyldihydrolipoyllysine + Thiamin diphosphate (R03270, EC 1.2.4.1). Catalysed by pyruvate dehydrogenase E1 component subunit alpha: pdhA; pyruvate dehydrogenase E1 component subunit beta: C0214_15600.
Step 3: [Dihydrolipoyllysine-residue acetyltransferase] S-acetyldihydrolipoyllysine <=> Acetyl-CoA + Enzyme N6-(dihydrolipoyl)lysine. Acetyl-CoA + Enzyme N6-(dihydrolipoyl)lysine <=> CoA + [Dihydrolipoyllysine-residue acetyltransferase] S-acetyldihydrolipoyllysine (R02569, EC 2.3.1.12). Catalysed by pyruvate dehydrogenase E2 component (dihydrolipoyllysine-residue acetyltransferase): C0214_15610.
Alternative to steps 1-3: Pyruvate => Acetyl-CoA. Pyruvate + CoA + NAD+ <=> Acetyl-CoA + CO2 + NADH + H+ (R00209, EC 1.2.1.104). Catalysed by pyruvate dehydrogenase E1 component subunit alpha: pdhA; pyruvate dehydrogenase E1 component subunit beta: C0214_15600; dihydrolipoyl dehydrogenase: C0214_09585, lpdA (C0214_15615), C0214_22415; pyruvate dehydrogenase E2 component (dihydrolipoyllysine-residue acetyltransferase): C0214_15610.
Step 4: Enzyme N6-(dihydrolipoyl)lysine <=> Enzyme N6-(lipoyl)lysine. Enzyme N6-(dihydrolipoyl)lysine + NAD+ <=> Enzyme N6-(lipoyl)lysine + NADH + H+ (R07618, EC 1.8.1.4). Catalysed by dihydrolipoyl dehydrogenase: C0214_09585, lpdA, C0214_22415.

## Glycolysis (Embden-Meyerhof pathway), glucose => pyruvate (module M00001, partly present)
Step 1: alpha-D-Glucose => alpha-D-Glucose 6-phosphate. ATP + alpha-D-Glucose <=> ADP + alpha-D-Glucose 6-phosphate (R01786, EC 2.7.1.2). Catalysed by glucokinase: C0214_24255.
Step 2: alpha-D-Glucose 6-phosphate <=> D-Fructose 6-phosphate (R13199, EC 5.3.1.9). Catalysed by transaldolase / glucose-6-phosphate isomerase: tal (C0214_24795).
Step 3: D-Fructose 6-phosphate => D-Fructose 1,6-bisphosphate. Reaction R00756 or R05805.
Step 4: D-Fructose 1,6-bisphosphate <=> Glycerone phosphate + D-Glyceraldehyde 3-phosphate. Reaction R01068 (C0214_13285), as in step 7 of module M00003.
Step 5: Glycerone phosphate <=> D-Glyceraldehyde 3-phosphate. Reaction R01015 (C0214_25610), as in step 6 of module M00003.
Step 6: D-Glyceraldehyde 3-phosphate <=> 3-Phospho-D-glyceroyl phosphate. Reaction R01061 (gap), as in step 5 of module M00003.
Step 7: 3-Phospho-D-glyceroyl phosphate <=> 3-Phospho-D-glycerate. Reaction R01512 (pgk), as in step 4 of module M00003.
Step 8: 3-Phospho-D-glycerate <=> 2-Phospho-D-glycerate. Reaction R01518 (C0214_05685, C0214_14180), as in step 3 of module M00003.
Step 9: 2-Phospho-D-glycerate <=> Phosphoenolpyruvate. Reaction R00658 (C0214_15585), as in step 2 of module M00003.
Step 10: Phosphoenolpyruvate => Pyruvate. ATP + Pyruvate <=> ADP + Phosphoenolpyruvate (R00200, EC 2.7.1.40). Catalysed by pyruvate kinase: pyk (C0214_06500), pyk (C0214_15375).

## Further reactions
alpha-D-Glucose <=> beta-D-Glucose (R01602, EC 5.1.3.3). Catalysed by aldose 1-epimerase: C0214_16000.
beta-D-Glucose => beta-D-Glucose 6-phosphate. ATP + beta-D-Glucose <=> ADP + beta-D-Glucose 6-phosphate (R01600, EC 2.7.1.2). Catalysed by glucokinase: C0214_24255.
alpha-D-Glucose 6-phosphate <=> beta-D-Glucose 6-phosphate (R02739, EC 5.3.1.9). Catalysed by transaldolase / glucose-6-phosphate isomerase: tal.
alpha-D-Glucose 6-phosphate <=> beta-D-Fructose 6-phosphate (R02740, EC 5.3.1.9). Catalysed by transaldolase / glucose-6-phosphate isomerase: tal.
Pyruvate <=> Phosphoenolpyruvate. ATP + Pyruvate + Orthophosphate <=> AMP + Phosphoenolpyruvate + Diphosphate (R00206, EC 2.7.9.1). Catalysed by pyruvate, orthophosphate dikinase: C0214_16090.
Acetate => Acetyl-CoA. ATP + Acetate + CoA <=> AMP + Diphosphate + Acetyl-CoA (R00235, EC 6.2.1.1). Catalysed by acetyl-CoA synthetase: acs (C0214_14465), C0214_24440.
Acetaldehyde <=> Acetate. Acetaldehyde + NAD+ + H2O <=> Acetate + NADH + H+ (R00710, EC 1.2.1.3). Catalysed by alcohol / (R,R)-butanediol / aldehyde dehydrogenase: C0214_19035.
Acetaldehyde <=> Acetate. Acetaldehyde + NADP+ + H2O <=> Acetate + NADPH + H+ (R00711, EC 1.2.1.-). Catalysed by aldehyde dehydrogenase: C0214_18750.
Ethanol <=> Acetaldehyde. Ethanol + NAD+ <=> Acetaldehyde + NADH + H+ (R00754, EC 1.1.1.1). Catalysed by alcohol / (R,R)-butanediol / aldehyde dehydrogenase: C0214_19035.
D-Glucose 1-phosphate <=> alpha-D-Glucose 6-phosphate (R00959, EC 5.4.2.2). Catalysed by phosphoglucomutase: C0214_16070; phosphomannomutase / phosphoglucomutase: C0214_22640.
Ethanol <=> Acetaldehyde. Ethanol + 2 Ferricytochrome cL <=> Acetaldehyde + 2 Ferrocytochrome cL + 2 H+ (R09127, EC 1.1.2.7). Catalysed by methanol dehydrogenase (cytochrome c) subunit 1: C0214_22760; methanol dehydrogenase (cytochrome c) subunit 2: C0214_22745.

## Modules complete in this genome
Glycolysis, core module involving three-carbon compounds (M00002)
Gluconeogenesis, oxaloacetate => fructose-6P (M00003)
Pyruvate oxidation, pyruvate => acetyl-CoA (M00307)
